Phenylalanine, tyrosine and tryptophan biosynthesis - Bifidobacterium adolescentis JCM 19861
KEGG pathway bfj00400
Organism: Bifidobacterium adolescentis JCM 19861 (Prokaryotes > Bacteria > Actinomycetota > Bifidobacterium)
The steps and any description are KEGG's general ones. This genome's genes are matched to them by orthology.
Class: Metabolism > Amino acid metabolism

Shikimate pathway, phosphoenolpyruvate + erythrose-4P => chorismate (module M00022, partly present):
(1) Phosphoenolpyruvate + D-Erythrose 4-phosphate => 2-Dehydro-3-deoxy-D-arabino-heptonate 7-phosphate. Phosphoenolpyruvate + D-Erythrose 4-phosphate + H2O <=> 2-Dehydro-3-deoxy-D-arabino-heptonate 7-phosphate + Orthophosphate (R01826, EC 2.5.1.54). Catalysed by 3-deoxy-7-phosphoheptulonate synthase: B19861_02710, B19861_02720.
(2) 2-Dehydro-3-deoxy-D-arabino-heptonate 7-phosphate => 3-Dehydroquinate. 2-Dehydro-3-deoxy-D-arabino-heptonate 7-phosphate <=> 3-Dehydroquinate + Orthophosphate (R03083, EC 4.2.3.4). Catalysed by shikimate kinase / 3-dehydroquinate synthase: B19861_07830.
(3) 3-Dehydroquinate <=> 3-Dehydroshikimate. 3-Dehydroquinate <=> 3-Dehydroshikimate + H2O (R03084, EC 4.2.1.10). Catalysed by 3-dehydroquinate dehydratase II: aroQ (B19861_07840).
(4) 3-Dehydroshikimate <=> Shikimate. Reaction R02413. No gene is listed for this step.
(5) Shikimate => Shikimate 3-phosphate. ATP + Shikimate <=> ADP + Shikimate 3-phosphate (R02412, EC 2.7.1.71). Catalysed by shikimate kinase / 3-dehydroquinate synthase: B19861_07830.
(6) Shikimate 3-phosphate <=> 5-O-(1-Carboxyvinyl)-3-phosphoshikimate. Phosphoenolpyruvate + Shikimate 3-phosphate <=> Orthophosphate + 5-O-(1-Carboxyvinyl)-3-phosphoshikimate (R03460, EC 2.5.1.19). Catalysed by 3-phosphoshikimate 1-carboxyvinyltransferase: aroA (B19861_07620).
(7) 5-O-(1-Carboxyvinyl)-3-phosphoshikimate => Chorismate. 5-O-(1-Carboxyvinyl)-3-phosphoshikimate <=> Chorismate + Orthophosphate (R01714, EC 4.2.3.5). Catalysed by chorismate synthase: aroC (B19861_07820).

Phenylalanine biosynthesis, chorismate => phenylpyruvate => phenylalanine (module M00024, partly present):
(1) Chorismate <=> Prephenate (R01715, EC 5.4.99.5). Catalysed by chorismate mutase: B19861_16810; chorismate mutase / prephenate dehydratase: B19861_12890.
(2) Prephenate => Phenylpyruvate. Prephenate <=> Phenylpyruvate + H2O + CO2 (R01373, EC 4.2.1.51). Catalysed by chorismate mutase / prephenate dehydratase: B19861_12890.
(3) Phenylpyruvate <=> L-Phenylalanine. L-Phenylalanine + 2-Oxoglutarate <=> Phenylpyruvate + L-Glutamate (R00694, EC 2.6.1.1, 2.6.1.9). Catalysed by aspartate aminotransferase: B19861_02430; histidinol-phosphate aminotransferase: B19861_14200; aspartate aminotransferase: B19861_01890.

Tyrosine biosynthesis, chorismate => HPP => tyrosine (module M00025, partly present):
(1) Chorismate <=> Prephenate. Reaction R01715 (B19861_16810, B19861_12890), as in step 1 of module M00024.
(2) Prephenate <=> 3-(4-Hydroxyphenyl)pyruvate. Prephenate + NAD+ <=> 3-(4-Hydroxyphenyl)pyruvate + CO2 + NADH + H+ (R01728, EC 1.3.1.12). Catalysed by prephenate dehydrogenase: B19861_12880.
(3) 3-(4-Hydroxyphenyl)pyruvate <=> L-Tyrosine. L-Tyrosine + 2-Oxoglutarate <=> 3-(4-Hydroxyphenyl)pyruvate + L-Glutamate (R00734, EC 2.6.1.1, 2.6.1.9). Catalysed by aspartate aminotransferase: B19861_02430; histidinol-phosphate aminotransferase: B19861_14200; aspartate aminotransferase: B19861_01890.

Further reactions:
* Chorismate => Anthranilate. Chorismate + Ammonia <=> Anthranilate + Pyruvate + H2O (R00985, EC 4.1.3.27). Catalysed by anthranilate synthase component I: trpE (B19861_08700).
* Chorismate => Anthranilate. Chorismate + L-Glutamine <=> Anthranilate + Pyruvate + L-Glutamate (R00986, EC 4.1.3.27). Catalysed by anthranilate synthase component I: trpE.
* Anthranilate <=> N-(5-Phospho-D-ribosyl)anthranilate. N-(5-Phospho-D-ribosyl)anthranilate + Diphosphate <=> Anthranilate + 5-Phospho-alpha-D-ribose 1-diphosphate (R01073, EC 2.4.2.18). Catalysed by anthranilate phosphoribosyltransferase: trpD (B19861_12400).
* N-(5-Phospho-D-ribosyl)anthranilate <=> 1-(2-Carboxyphenylamino)-1-deoxy-D-ribulose 5-phosphate (R03509, EC 5.3.1.24). Catalysed by phosphoribosyl isomerase A: priA (B19861_14160).
* Indoleglycerol phosphate <=> L-Tryptophan. L-Serine + Indoleglycerol phosphate <=> L-Tryptophan + D-Glyceraldehyde 3-phosphate + H2O (R02722, EC 4.2.1.20). Catalysed by tryptophan synthase alpha chain: trpA (B19861_08720); tryptophan synthase beta chain: B19861_08710.
* L-Arogenate => L-Phenylalanine. L-Arogenate <=> L-Phenylalanine + H2O + CO2 (R00691, EC 4.2.1.51). Catalysed by chorismate mutase / prephenate dehydratase: B19861_12890.
* Indoleglycerol phosphate <=> Indole. Indoleglycerol phosphate <=> Indole + D-Glyceraldehyde 3-phosphate (R02340, EC 4.2.1.20). Catalysed by tryptophan synthase alpha chain: trpA; tryptophan synthase beta chain: B19861_08710.
* Indole => L-Tryptophan. L-Serine + Indole <=> L-Tryptophan + H2O (R00674, EC 4.2.1.20). Catalysed by tryptophan synthase alpha chain: trpA; tryptophan synthase beta chain: B19861_08710.
